2702.524 (emmamglass/bacterialvaginosis_interactions): Arginine and proline metabolism
Organism: Gardnerella vaginalis
15 reactions and 12 genes.
The model file names no subsystems; reactions are grouped by the subsystem or pathway that their identifiers have in BiGG, VMH, KEGG or MetaCyc, so a group may be only a fragment of its pathway.
Gene identifiers with a prefix, such as gvh:HMPREF9231_0861, appear to be sequence matches in KEGG and can belong to other species.

1. HPROa (rxn30397_c), EC 1.5.1.2
   trans-4-Hydroxy-L-proline + NAD <-> 3-Hydroxy-L-1-pyrroline-5-carboxylate + NADH + 2 H+  (cytosol)
   Genes: gvh:HMPREF9231_0861

2. L-hydroxyproline dehydrogenase (NADP) (rxn30398_c), EC 1.5.1.2
   NADP + trans-4-Hydroxy-L-proline <-> NADPH + 2 H+ + 3-Hydroxy-L-1-pyrroline-5-carboxylate  (cytosol)
   Genes: gvh:HMPREF9231_0861

3. L-erythro-4-Hydroxyglutamate:2-oxoglutarate aminotransferase (rxn32253_c), EC 2.6.1.1, 2.6.1.23
   2-Oxoglutarate + (2S,4R)-2-amino-4-hydroxypentanedioate <-> (2R)-2-hydroxy-4-oxopentanedioate + L-Glutamate  (cytosol)
   Genes: gvh:HMPREF9231_1230

4. ATP-L-glutamate 5-phosphotransferase (rxn38123_c), EC 2.7.2.11
   ATP + L-Glutamate <-> L-Glutamyl 5-phosphate + ADP  (cytosol)
   Genes: gvg:HMPREF0421_20324

5. Glutamate-5-Semialdehyde Dehydrogenase, Glyoxysome (rxn34567_c), EC 1.2.1.41
   NADPH + H+ + L-Glutamyl 5-phosphate -> L-Glutamate5-semialdehyde + NADP + Phosphate  (cytosol)
   Genes: gvh:HMPREF9231_0705

6. L-Ornithine:2-oxo-acid aminotransferase (rxn00467_c), EC 2.6.1.13
   2-Oxoglutarate + Ornithine <-> L-Glutamate + L-Glutamate5-semialdehyde  (cytosol)

7. Amino-Acid N-Acetyltransferase (rxn33610_c), EC 2.3.1.1
   Acetyl-CoA + L-Glutamate -> N-Acetyl-L-glutamate + CoA + H+  (cytosol)
   Genes: cig:E7741_00380

8. Ornithine Decarboxylase (rxn31977_c), EC 4.1.1.17
   Ornithine + H+ -> Putrescine + CO2  (cytosol)
   Genes: nsh:GXM_10276

9. Acetyl-Coa:Putrescine N-Acetyltransferase (rxn00855_c), EC 2.3.1.57
   Acetyl-CoA + Putrescine -> N-Acetylputrescine + CoA + H+  (cytosol)
   Genes: frf:LO80_03075

10. L-Ornithine Ammonia-Lyase (Cyclizing; L-Proline-Forming) (rxn00471_c), EC 4.3.1.12
   Ornithine -> L-Proline + NH3  (cytosol)
   Genes: car:cauri_1343

11. 1-pyrroline-5-carboxylate reductase (rxn38909_c), EC 1.5.1.2
   NADP + L-Proline <-> NADPH + 1-Pyrroline-5-carboxylate + 2 H+  (cytosol)
   Genes: gvh:HMPREF9231_0861

12. 1-pyrroline-5-carboxylate reductase (rxn38910_c), EC 1.5.1.2
   NAD + L-Proline <-> NADH + 2 H+ + 1-Pyrroline-5-carboxylate  (cytosol)
   Genes: gvh:HMPREF9231_0861

13. Proline Racemase (rxn00933_c), EC 5.1.1.4
   L-Proline -> D-Proline  (cytosol)
   Genes: hdi:HDIA_0807

14. 4-Guanidinobutanamide amidohydrolase (rxn38142_c), EC 3.5.1.4
   4-Guanidinobutanamide + H2O -> 4-Guanidinobutanoate + NH3  (cytosol)
   Genes: lagg:B0E33_10030 or vei:Veis_0353

15. rxn05124 (rxn05124_c), EC 1.4.3.-, 1.4.3.M3
   gamma-L-Glutamylputrescine + H2O + O2 -> gamma-glutamyl-gamma-butyraldehyde + H2O2 + NH3  (cytosol)
   Genes: bac:BamMC406_5161

Genes: gvh:HMPREF9231_0861, gvh:HMPREF9231_1230, nsh:GXM_10276, car:cauri_1343, frf:LO80_03075, lagg:B0E33_10030, vei:Veis_0353, gvg:HMPREF0421_20324, bac:BamMC406_5161, gvh:HMPREF9231_0705, hdi:HDIA_0807, cig:E7741_00380